blankName (saracardoso/Metabolic_Models): Serotonin and melatonin biosynthesis
Organism: Homo sapiens
13 reactions and 29 genes.

1. MAR04537, EC 1.14.16.4
   O2 + tetrahydrobiopterin + tryptophan → 4alpha-hydroxytetrahydrobiopterin + 5-hydroxy-L-tryptophan  (cytosol)
   Genes: TPH1 or TPH2

2. MAR04545, EC 4.1.1.28
   5-hydroxy-L-tryptophan + H+ → CO2 + serotonin  (cytosol)
   Genes: DDC
   Evidence: PMID 11513473

3. MAR04546, EC 2.3.1.87
   acetyl-CoA + serotonin → CoA + H+ + N-acetyl-serotonin  (cytosol)
   Genes: AANAT

4. MAR04547, EC 2.1.1.4
   N-acetyl-serotonin + SAM → H+ + melatonin + SAH  (cytosol)
   Genes: ASMT

5. MAR04548, EC 1.14.14.1
   6-hydroxymelatonin + H+ ⇌ hydroxide + melatonin  (cytosol)
   Genes: CYP1B1 or CYP1A1 or CYP1A2
   Evidence: PMID 12044950

6. MAR04552
   hydroxide + melatonin → melatonin radical  (cytosol)
   Evidence: PMID 12044950 Closed in the default model.

7. MAR04550, EC 1.13.11.52
   melatonin + O2 → formyl-N-acetyl-5-methoxykynurenamine  (cytosol)
   Genes: IDO1 or IDO2
   Evidence: PMID 12044950, 12044950 Closed in the default model.

8. MAR04558, EC 1.4.3.4
   H2O + O2 + serotonin → 5-hydroxyindoleacetaldehyde + H+ + H2O2 + NH3  (cytosol)
   Genes: MAOB or MAOA

9. MAR04559, EC 1.2.1.3
   5-hydroxyindoleacetaldehyde + H2O + NAD+ → 5-hydroxyindoleacetate + 2 H+ + NADH  (cytosol)
   Genes: ALDH3A2 or ALDH2 or ALDH1B1 or ALDH9A1 or ALDH7A1
   Evidence: PMID 8155713, 8605195

10. MAR04560, EC 1.2.3.1
   5-hydroxyindoleacetaldehyde + H2O + O2 → 5-hydroxyindoleacetate + H+ + H2O2  (cytosol)
   Genes: AOX1
   Evidence: PMID 11569919, 16143537

11. MAR04561, EC 1.1.1.1
   5-hydroxyindoleacetaldehyde + H+ + NADPH ⇌ 5-hydroxytryptophol + NADP+  (cytosol)
   Genes: ADHFE1 or ADH6 or ADH1A or ADH7 or ADH1B or ADH5 or ADH4 or ADH1C
   Evidence: PMID 10336614, 10336614, 10336614

12. MAR04563, EC 2.1.1.6
   5-hydroxytryptophol + SAM → 5-methoxytryptophol + H+ + SAH  (cytosol)
   Genes: COMT or LRRC51 or TOMT
   Evidence: PMID 7743212, 11821057

13. MAR04553
   cyclic-3-hydroxymelatonin + H2O → hydroxide + melatonin radical  (cytosol)
   Evidence: PMID 12044950 Closed in the default model.